Degradation of flavonoids - Yersinia pseudotuberculosis PB1/+ (serotype 1B)
KEGG pathway ypb00946
Organism: Yersinia pseudotuberculosis PB1/+ (serotype 1B) (Prokaryotes > Bacteria > Enterobacteria > Yersinia)
Genes are placed on KEGG's reference pathway by orthology. The organism may not use every step.
Class: Metabolism > Biosynthesis of other secondary metabolites

[Reactions]
  Daidzin => Daidzein. Daidzin + H2O <=> Daidzein + beta-D-Glucose (R13051, EC 3.2.1.21). Catalysed by beta-glucosidase: YPTS_1105, YPTS_3621.
  Genistin => Genistein. Genistin + H2O <=> Genistein + beta-D-Glucose (R13052, EC 3.2.1.21). Catalysed by beta-glucosidase: YPTS_1105, YPTS_3621.
  Isoquercitrin => Quercetin. Isoquercitrin + H2O <=> Quercetin + beta-D-Glucose (R13065, EC 3.2.1.21). Catalysed by beta-glucosidase: YPTS_1105, YPTS_3621.
  Naringenin 7-O-beta-D-glucoside => Naringenin. Naringenin 7-O-beta-D-glucoside + H2O <=> Naringenin + beta-D-Glucose (R13081, EC 3.2.1.21). Catalysed by beta-glucosidase: YPTS_1105, YPTS_3621.
